KBase model GCF_000833105.2: Glutathione metabolism
Organism: Clostridium beijerinckii
3 reactions and 7 genes.
The model file names no subsystems; reactions are grouped by the subsystem or pathway that their identifiers have in BiGG, VMH, KEGG or MetaCyc, so a group may be only a fragment of its pathway.

reaction | equation | compartment | EC | gene rule | PMID
rxn00650_c0: L-cysteinylglycine dipeptidase | H2O + Cys-Gly ⇌ Glycine + L-Cysteine | cytosol | 3.4.11.1, 3.4.11.2, 3.4.11.23 | (LF65_RS01055 and LF65_RS19865 and LF65_RS09750) or LF65_RS13240 or LF65_RS02740 or LF65_RS01180 | -
rxn00351_c0: gamma-L-Glutamyl-L-cysteine:glycine ligase (ADP-forming) | ATP + Glycine + gamma-Glutamylcysteine → ADP + Phosphate + GSH + H+ | cytosol | 6.3.2.3 | LF65_RS09945 | -
rxn00646_c0: L-Glutamate:L-cysteine gamma-ligase (ADP-forming) | ATP + L-Glutamate + L-Cysteine → ADP + Phosphate + H+ + gamma-Glutamylcysteine | cytosol | 6.3.2.2 | LF65_RS09945 | -